One subsystem of test_dfba_model (Halo-GEM), a genome-scale metabolic model of an organism that the file does not name: 6 reactions and 5 genes.

1. TusA:TusD sulfurtransferase (No1)
   C15812 + -Cys- + 0.00961823 prot_TD01GL001823 -> -Cys- + C15812  (cytosol)
   Genes: TD01GL001823

2. TusD:TusE sulfurtransferase (No1)
   C15812 + TusE-L-cysteine + 0.000409207 prot_TD01GL001826 -> -Cys- + TusE-S-sulfanylcysteine  (cytosol)
   Genes: TD01GL001826

3. tRNA-specific 2-thiouridylase (No1), EC 2.8.1.13
   ATP + A(H2) + TusE-S-sulfanylcysteine + 4.68264 prot_TD01GL001104 + a tRNA uridine34 -> AMP + an oxidized electron carrier + Diphosphate + H+ + TusE-L-cysteine + a 2-thiouridine in tRNA  (cytosol)
   Genes: TD01GL001104

4. 5-carboxymethylaminomethyluridine-tRNA synthase
   an oxidized electron carrier + H2O + Glycine + GTP + 5,10-Methylenetetrahydrofolate + a 2-thiouridine in tRNA -> 7,8-Dihydrofolate + A(H2) + GDP + 2 H+ + phosphate + a 5-carboxymethylaminomethyl-2-thiouridine34 in tRNA  (cytosol)
   Genes: TD01GL003790

5. 5-aminomethyl-2-thiouridine synthase
   H2O + FAD + 2 H+ + a 5-carboxymethylaminomethyl-2-thiouridine34 in tRNA -> FADH2 + Glyoxylate + a 5-(aminomethyl)-2-thiouridine34 in tRNA  (cytosol)
   Genes: TD01GL000762

6. 5-methylaminomethyl-2-thiouridine-forming methyltransferase (No1), EC 2.1.1.61
   S-Adenosyl-L-methionine + 0.00332328 prot_TD01GL000762 + a 5-(aminomethyl)-2-thiouridine34 in tRNA -> S-Adenosyl-L-homocysteine + H+ + a 5-[(methylamino)methyl]-2-thiouridine34 in tRNA  (cytosol)
   Genes: TD01GL000762

Genes: TD01GL001823, TD01GL000762, TD01GL001104, TD01GL001826, TD01GL003790

Subsystem: tRNA-uridine 2-thiolation and selenation (bacteria)